Cardiolipin Biosynthesis CL(i-15:0/17:0/17:0/18:0) (SMP0237592)

Organism: Homo sapiens
Category: Metabolite Pathway / Metabolic

Description
Cardiolipin (CL) is an important component of the inner mitochondrial membrane where it constitutes about 20% of the total lipid composition. It is essential for the optimal function of numerous enzymes that are involved in mitochondrial energy metabolism (Wikipedia). Cardiolipin biosynthesis occurs mainly in the mitochondria, but there also exists an alternative synthesis route for CDP-diacylglycerol that takes place in the endoplasmic reticulum. This second route may supplement this pathway. All membrane-localized enzymes are coloured dark green in the image. First, dihydroxyacetone phosphate (or glycerone phosphate) from glycolysis is used by the cytosolic enzyme glycerol-3-phosphate dehydrogenase [NAD(+)] to synthesize sn-glycerol 3-phosphate. Second, the mitochondrial outer membrane enzyme glycerol-3-phosphate acyltransferase esterifies an acyl-group to the sn-1 position of sn-glycerol 3-phosphate to form 1-acyl-sn-glycerol 3-phosphate (lysophosphatidic acid or LPA). Third, the enzyme 1-acyl-sn-glycerol-3-phosphate acyltransferase converts LPA into phosphatidic acid (PA or 1,2-diacyl-sn-glycerol 3-phosphate) by esterifying an acyl-group to the sn-2 position of the glycerol backbone. PA is then transferred to the inner mitochondrial membrane to continue cardiolipin synthesis. Fourth, magnesium-dependent phosphatidate cytidylyltransferase catalyzes the conversion of PA into CDP-diacylglycerol. Fifth, CDP-diacylglycerol--glycerol-3-phosphate 3-phosphatidyltransferase synthesizes phosphatidylglycerophosphate (PGP). Sixth, phosphatidylglycerophosphatase and protein-tyrosine phosphatase dephosphorylates PGP to form phosphatidylglycerol (PG). Last, cardiolipin synthase catalyzes the synthesis of cardiolipin by transferring a phosphatidyl group from a second CDP-diacylglycerol to PG. It requires a divalent metal cation cofactor.

Proteins
Glycerol-3-phosphate dehydrogenase [NAD(+)], cytoplasmic (GPD1, P21695); 1-Acyl-sn-glycerol-3-phosphate acyltransferase epsilon (AGPAT5, Q9NUQ2); Phosphatidate cytidylyltransferase 2 (CDS2, O95674); CDP-diacylglycerol--glycerol-3-phosphate 3-phosphatidyltransferase, mitochondrial (PGS1, Q32NB8); Phosphatidylglycerophosphatase and protein-tyrosine phosphatase 1 (PTPMT1, Q8WUK0); Cardiolipin synthase (CRLS1, Q9UJA2); Glycerol-3-phosphate acyltransferase

Genes in the diagram
GPAM

Metabolites
Coenzyme A; Cytidine monophosphate; Cytidine triphosphate; Dihydroxyacetone phosphate; Glycerol 3-phosphate; Heptadecanoyl-CoA; Hydrogen Ion; Isopentadecanoyl-CoA; LysoPA(i-15:0/0:0); NAD; NADH; PG(16:0/16:0); Phosphate; Pyrophosphate; Water

Reactions among these elements
1. Dihydroxyacetone phosphate + NADH => Glycerol 3-phosphate + NAD; enzyme: Glycerol-3-phosphate dehydrogenase [NAD(+)], cytoplasmic (GPD1)
2. Isopentadecanoyl-CoA + Glycerol 3-phosphate => Coenzyme A + LysoPA(i-15:0/0:0); enzyme: Glycerol-3-phosphate acyltransferase

References
PMID 16678169, PMID 21173190, PMID 22409430, PMID 16460752, PMID 24549054, PMID 7772607, PMID 14702039, PMID 17974005